ecYeast7 (DD-DeCaF/model): Transport (part 26 of 28)
Organism: Saccharomyces cerevisiae S288C
4824 reactions and 133 genes.
The model file names no subsystems; reactions are grouped by the subsystem or pathway that their identifiers have in BiGG, VMH, KEGG or MetaCyc, so a group may be only a fragment of its pathway.

reaction | equation | compartment | EC | gene rule | PMID
r_0633No1 | 6.31313e-08 prot_P40015 [cytoplasm] + H2O [mitochondrion] + mannosylinositol phosphorylceramide C (C26) [mitochondrion] => ceramide-3 (C26) [mitochondrion] + mannose-1D-myo-inositol 1-phosphate [mitochondrion] | several | - | - | -
r_0634No1 | 6.31313e-08 prot_P40015 [cytoplasm] + H2O [mitochondrion] + mannosylinositol phosphorylceramide D (C24) [mitochondrion] => ceramide-4 (C24) [mitochondrion] + mannose-1D-myo-inositol 1-phosphate [mitochondrion] | several | - | - | -
r_0635No1 | 6.31313e-08 prot_P40015 [cytoplasm] + H2O [mitochondrion] + mannosylinositol phosphorylceramide D (C26) [mitochondrion] => ceramide-4 (C26) [mitochondrion] + mannose-1D-myo-inositol 1-phosphate [mitochondrion] | several | - | - | -
r_0636No1 | 6.31313e-08 prot_P40015 [cytoplasm] + H2O [mitochondrion] + inositol phosphomannosylinositol phosphoceramide A (C24) [mitochondrion] => ceramide-1 (C24) [mitochondrion] + mannose-(1D-myo-inositol 1-phosphate)2 [mitochondrion] | several | - | - | -
r_0637No1 | 6.31313e-08 prot_P40015 [cytoplasm] + H2O [mitochondrion] + inositol phosphomannosylinositol phosphoceramide A (C26) [mitochondrion] => ceramide-1 (C26) [mitochondrion] + mannose-(1D-myo-inositol 1-phosphate)2 [mitochondrion] | several | - | - | -
r_0638No1 | 6.31313e-08 prot_P40015 [cytoplasm] + H2O [mitochondrion] + inositol phosphomannosylinositol phosphoceramide B' (C24) [mitochondrion] => ceramide-2' (C24) [mitochondrion] + mannose-(1D-myo-inositol 1-phosphate)2 [mitochondrion] | several | - | - | -
r_0639No1 | 6.31313e-08 prot_P40015 [cytoplasm] + H2O [mitochondrion] + inositol phosphomannosylinositol phosphoceramide B' (C26) [mitochondrion] => ceramide-2' (C26) [mitochondrion] + mannose-(1D-myo-inositol 1-phosphate)2 [mitochondrion] | several | - | - | -
r_0640No1 | 6.31313e-08 prot_P40015 [cytoplasm] + H2O [mitochondrion] + inositol phosphomannosylinositol phosphoceramide B (C24) [mitochondrion] => ceramide-2 (C24) [mitochondrion] + mannose-(1D-myo-inositol 1-phosphate)2 [mitochondrion] | several | - | - | -
r_0641No1 | 6.31313e-08 prot_P40015 [cytoplasm] + H2O [mitochondrion] + inositol phosphomannosylinositol phosphoceramide B (C26) [mitochondrion] => ceramide-2 (C26) [mitochondrion] + mannose-(1D-myo-inositol 1-phosphate)2 [mitochondrion] | several | - | - | -
r_0642No1 | 6.31313e-08 prot_P40015 [cytoplasm] + H2O [mitochondrion] + inositol phosphomannosylinositol phosphoceramide C (C24) [mitochondrion] => ceramide-3 (C24) [mitochondrion] + mannose-(1D-myo-inositol 1-phosphate)2 [mitochondrion] | several | - | - | -
r_0643No1 | 6.31313e-08 prot_P40015 [cytoplasm] + H2O [mitochondrion] + inositol phosphomannosylinositol phosphoceramide C (C26) [mitochondrion] => ceramide-3 (C26) [mitochondrion] + mannose-(1D-myo-inositol 1-phosphate)2 [mitochondrion] | several | - | - | -
r_0644No1 | 6.31313e-08 prot_P40015 [cytoplasm] + H2O [mitochondrion] + inositol phosphomannosylinositol phosphoceramide D (C24) [mitochondrion] => ceramide-4 (C24) [mitochondrion] + mannose-(1D-myo-inositol 1-phosphate)2 [mitochondrion] | several | - | - | -
r_0645No1 | 6.31313e-08 prot_P40015 [cytoplasm] + H2O [mitochondrion] + inositol phosphomannosylinositol phosphoceramide D (C26) [mitochondrion] => ceramide-4 (C26) [mitochondrion] + mannose-(1D-myo-inositol 1-phosphate)2 [mitochondrion] | several | - | - | -
r_0730No1 | 1.11111e-05 prot_P22438 [cytoplasm] + ATP [mitochondrion] + L-methionine [mitochondrion] + tRNA(Met), mitchondrial [mitochondrion] => AMP [mitochondrion] + diphosphate [mitochondrion] + Met-tRNA(Met) [mitochondrion] | several | - | - | -
r_0764No1 | 0.111111 prot_P53164 [cytoplasm] + H2O [peroxisome] + NAD [peroxisome] => AMP [peroxisome] + 2 H+ [peroxisome] + NMN [peroxisome] | several | - | - | -
arm_r_0766 | ATP [mitochondrion] + NAD [mitochondrion] => pmet_r_0766 [cytoplasm] | several | - | - | -
r_0766No1 | pmet_r_0766 [cytoplasm] + 0.000330688 prot_P32622 [cytoplasm] => ADP [mitochondrion] + H+ [mitochondrion] + NADP(+) [mitochondrion] | several | - | - | -
r_0766No2 | pmet_r_0766 [cytoplasm] + 6.96185e-07 prot_P21373 [cytoplasm] => ADP [mitochondrion] + H+ [mitochondrion] + NADP(+) [mitochondrion] | several | - | - | -
r_0766No3 | pmet_r_0766 [cytoplasm] + 0.000330688 prot_Q06892 [cytoplasm] => ADP [mitochondrion] + H+ [mitochondrion] + NADP(+) [mitochondrion] | several | - | - | -
arm_r_0767 | H2O [nucleus] + NAD [nucleus] => pmet_r_0767 [cytoplasm] | several | - | - | -
r_0767No1 | pmet_r_0767 [cytoplasm] + 1.72533e-06 prot_P06700 [cytoplasm] => ADP-ribose [nucleus] + H+ [nucleus] + nicotinamide [nucleus] | several | - | - | -
nicotinamide diffusion (reversible) | nicotinamide [nucleus] => nicotinamide [cytoplasm] | several | - | - | -
nicotinamide diffusion | nicotinamide [cytoplasm] => nicotinamide [nucleus] | several | - | - | -
r_0767No2 | pmet_r_0767 [cytoplasm] + 1.72533e-06 prot_P53688 [cytoplasm] => ADP-ribose [nucleus] + H+ [nucleus] + nicotinamide [nucleus] | several | - | - | -
r_0767No3 | pmet_r_0767 [cytoplasm] + 1.72533e-06 prot_P53685 [cytoplasm] => ADP-ribose [nucleus] + H+ [nucleus] + nicotinamide [nucleus] | several | - | - | -
r_0767No4 | pmet_r_0767 [cytoplasm] + 1.72533e-06 prot_P53687 [cytoplasm] => ADP-ribose [nucleus] + H+ [nucleus] + nicotinamide [nucleus] | several | - | - | -
r_0767No5 | pmet_r_0767 [cytoplasm] + 1.72533e-06 prot_P53686 [cytoplasm] => ADP-ribose [nucleus] + H+ [nucleus] + nicotinamide [nucleus] | several | - | - | -
arm_r_0770 | H+ [cytoplasm] + NADH [cytoplasm] + ubiquinone-6 [mitochondrion] => pmet_r_0770 [cytoplasm] | several | - | - | -
r_0770No1 | pmet_r_0770 [cytoplasm] + 5.55556e-07 prot_Q07500 [cytoplasm] => NAD [cytoplasm] + ubiquinol-6 [mitochondrion] | several | - | - | -
r_0770No2 | pmet_r_0770 [cytoplasm] + 5.55556e-07 prot_P40215 [cytoplasm] => NAD [cytoplasm] + ubiquinol-6 [mitochondrion] | several | - | - | -
arm_r_0772 | ATP [mitochondrion] + NADH [mitochondrion] => pmet_r_0772 [cytoplasm] | several | - | - | -
r_0772No1 | pmet_r_0772 [cytoplasm] + 1.72533e-05 prot_P32622 [cytoplasm] => ADP [mitochondrion] + H+ [mitochondrion] + NADPH [mitochondrion] | several | - | - | -
r_0772No2 | pmet_r_0772 [cytoplasm] + 6.96185e-07 prot_P21373 [cytoplasm] => ADP [mitochondrion] + H+ [mitochondrion] + NADPH [mitochondrion] | several | - | - | -
r_0772No3 | pmet_r_0772 [cytoplasm] + 1.72533e-05 prot_Q06892 [cytoplasm] => ADP [mitochondrion] + H+ [mitochondrion] + NADPH [mitochondrion] | several | - | - | -
r_0773No1 | 5.55556e-07 prot_P32340 [cytoplasm] + H+ [mitochondrion] + NADH [mitochondrion] + ubiquinone-6 [mitochondrion] => NAD [mitochondrion] + ubiquinol-6 [mitochondrion] | several | - | - | -
r_0791No1 | 7.25268e-08 prot_P32621 [cytoplasm] + H2O [golgi] + UDP [golgi] => H+ [golgi] + phosphate [golgi] + UMP [golgi] | several | - | - | -
r_0810No1 | 7.25268e-08 prot_P32621 [cytoplasm] + GDP [golgi] + H2O [golgi] => GMP [golgi] + H+ [golgi] + phosphate [golgi] | several | - | - | -
GDP-mannose antiport | GDP-alpha-D-mannose [cytoplasm] + GMP [golgi] => GDP-alpha-D-mannose [golgi] + GMP [cytoplasm] | several | - | VRG4 | -
GDP-alpha-D-mannose transport (reversible) | GDP-alpha-D-mannose [golgi] => GDP-alpha-D-mannose [cytoplasm] | several | - | - | -
GDP-alpha-D-mannose transport | GDP-alpha-D-mannose [cytoplasm] => GDP-alpha-D-mannose [golgi] | several | - | - | -
arm_r_0192 | beta-D-mannosyldiacetylchitobiosyldiphosphodolichol [golgi] + GDP-alpha-D-mannose [golgi] => pmet r 0192 [endoplasmic reticulum membrane] | several | - | - | -
r_0192No1 | pmet r 0192 [endoplasmic reticulum membrane] + 3.91788e-06 prot_P38131 [endoplasmic reticulum membrane] => alpha-D-mannosyl-beta-D-mannosyldiacetylchitobiosyldiphosphodolichol [golgi] + GDP [golgi] + H+ [golgi] | several | - | - | -
r_0192No2 | pmet r 0192 [endoplasmic reticulum membrane] + 3.91788e-06 prot_P38130 [endoplasmic reticulum membrane] => alpha-D-mannosyl-beta-D-mannosyldiacetylchitobiosyldiphosphodolichol [golgi] + GDP [golgi] + H+ [golgi] | several | - | - | -
r_0192No3 | pmet r 0192 [endoplasmic reticulum membrane] + 3.91788e-06 prot_P27809 [endoplasmic reticulum membrane] => alpha-D-mannosyl-beta-D-mannosyldiacetylchitobiosyldiphosphodolichol [golgi] + GDP [golgi] + H+ [golgi] | several | - | - | -
r_0192No4 | pmet r 0192 [endoplasmic reticulum membrane] + 3.91788e-06 prot_P26725 [endoplasmic reticulum membrane] => alpha-D-mannosyl-beta-D-mannosyldiacetylchitobiosyldiphosphodolichol [golgi] + GDP [golgi] + H+ [golgi] | several | - | - | -
r_0192No5 | pmet r 0192 [endoplasmic reticulum membrane] + 3.91788e-06 prot_P33550 [lipid particle] => alpha-D-mannosyl-beta-D-mannosyldiacetylchitobiosyldiphosphodolichol [golgi] + GDP [golgi] + H+ [golgi] | several | - | - | -
r_0192No6 | pmet r 0192 [endoplasmic reticulum membrane] + 3.91788e-06 prot_P53966 [lipid particle] => alpha-D-mannosyl-beta-D-mannosyldiacetylchitobiosyldiphosphodolichol [golgi] + GDP [golgi] + H+ [golgi] | several | - | - | -
r_0192No7 | pmet r 0192 [endoplasmic reticulum membrane] + 3.91788e-06 prot_P27810 [lipid particle] => alpha-D-mannosyl-beta-D-mannosyldiacetylchitobiosyldiphosphodolichol [golgi] + GDP [golgi] + H+ [golgi] | several | - | - | -
r_0192No8 | pmet r 0192 [endoplasmic reticulum membrane] + 3.91788e-06 prot_P54070 [lipid particle] => alpha-D-mannosyl-beta-D-mannosyldiacetylchitobiosyldiphosphodolichol [golgi] + GDP [golgi] + H+ [golgi] | several | - | - | -
r_0228No1 | 3.91788e-06 prot_P16661 [cell envelope] + GDP-alpha-D-mannose [cytoplasm] + N,N'-diacetylchitobiosyldiphosphodolichol [cytoplasm] => beta-D-mannosyldiacetylchitobiosyldiphosphodolichol [cytoplasm] + GDP [cytoplasm] | several | - | - | -
arm_r_0975 | ADP [nucleus] + TRX1 [nucleus] => pmet_r_0975 [cytoplasm] | several | - | - | -
r_0975No1 | pmet_r_0975 [cytoplasm] + 2.15332e-05 prot_P21524 [cytoplasm] => dADP [nucleus] + H2O [nucleus] + TRX1 disulphide [nucleus] | several | - | - | -
dADP transport (reversible) | dADP [nucleus] => dADP [cytoplasm] | several | - | - | -
dADP transport | dADP [cytoplasm] => dADP [nucleus] | several | - | - | -
r_0975No2 | pmet_r_0975 [cytoplasm] + 2.15332e-05 prot_P49723 [cytoplasm] => dADP [nucleus] + H2O [nucleus] + TRX1 disulphide [nucleus] | several | - | - | -
r_0975No3 | pmet_r_0975 [cytoplasm] + 2.15332e-05 prot_P21672 [cytoplasm] => dADP [nucleus] + H2O [nucleus] + TRX1 disulphide [nucleus] | several | - | - | -
r_0975No4 | pmet_r_0975 [cytoplasm] + 2.15332e-05 prot_P09938 [cytoplasm] => dADP [nucleus] + H2O [nucleus] + TRX1 disulphide [nucleus] | several | - | - | -
arm_r_0979 | GDP [nucleus] + TRX1 [nucleus] => pmet_r_0979 [cytoplasm] | several | - | - | -
r_0979No1 | pmet_r_0979 [cytoplasm] + 2.15332e-05 prot_P21524 [cytoplasm] => dGDP [nucleus] + H2O [nucleus] + TRX1 disulphide [nucleus] | several | - | - | -
dGDP transport (reversible) | dGDP [nucleus] => dGDP [cytoplasm] | several | - | - | -
dGDP transport | dGDP [cytoplasm] => dGDP [nucleus] | several | - | - | -
r_0979No2 | pmet_r_0979 [cytoplasm] + 2.15332e-05 prot_P49723 [cytoplasm] => dGDP [nucleus] + H2O [nucleus] + TRX1 disulphide [nucleus] | several | - | - | -
r_0979No3 | pmet_r_0979 [cytoplasm] + 2.15332e-05 prot_P21672 [cytoplasm] => dGDP [nucleus] + H2O [nucleus] + TRX1 disulphide [nucleus] | several | - | - | -
r_0979No4 | pmet_r_0979 [cytoplasm] + 2.15332e-05 prot_P09938 [cytoplasm] => dGDP [nucleus] + H2O [nucleus] + TRX1 disulphide [nucleus] | several | - | - | -
r_1024No1 | 8.09848e-08 prot_P00724 [cytoplasm] + H2O [extracellular] + sucrose [extracellular] => D-fructose [extracellular] + D-glucose [extracellular] | several | - | - | -
D-fructose transport | D-fructose [extracellular] + H+ [extracellular] => D-fructose [cytoplasm] + H+ [cytoplasm] | several | - | HXT15 or HXT7 or HXT6 or HXT3 or HXT13 or HXT10 or HXT4 or HXT1 or HXT5 or HXT8 or HXT9 or HXT16 or HXT2 or HXT17 or HXT11 | -
r_1032No1 | 4.02576e-06 prot_P24031 [cytoplasm] + 2 H2O [extracellular] + TDP [extracellular] => H+ [extracellular] + 2 phosphate [extracellular] + thiamine [extracellular] | several | - | - | -
arm_r_1270 | H+ [extracellular] + thiamine [extracellular] => pmet_r_1270 [cytoplasm] | several | - | - | -
r_1033No1 | 6.79995e-09 prot_P24031 [cytoplasm] + H2O [extracellular] + TMP [extracellular] => phosphate [extracellular] + thiamine [extracellular] | several | - | - | -
arm_r_1037 | hydrogen peroxide [nucleus] + TRX1 [nucleus] => pmet_r_1037 [cytoplasm] | several | - | - | -
r_1037No1 | pmet_r_1037 [cytoplasm] + 2.90259e-07 prot_P22803 [cytoplasm] + 2.90259e-07 prot_P40553 [cytoplasm] => 2 H2O [nucleus] + TRX1 disulphide [nucleus] | several | - | - | -
r_1037No2 | pmet_r_1037 [cytoplasm] + 2.90259e-07 prot_P22217 [cytoplasm] + 2.90259e-07 prot_P40553 [cytoplasm] => 2 H2O [nucleus] + TRX1 disulphide [nucleus] | several | - | - | -
r_3224No1 | 3.33467e-07 prot_Q05521 [cytoplasm] + H2O [vacuolar membrane] + 1,2-diacylglycerol 3-diphosphate (1-16:0, 2-16:1) [vacuolar membrane] => phosphatidate (1-16:0, 2-16:1) [vacuolar membrane] + phosphate [vacuolar membrane] + H+ [vacuolar membrane] | several | - | - | -
r_3225No1 | 3.33467e-07 prot_Q05521 [cytoplasm] + H2O [vacuolar membrane] + 1,2-diacylglycerol 3-diphosphate (1-16:1, 2-16:1) [vacuolar membrane] => phosphate [vacuolar membrane] + phosphatidate (1-16:1, 2-16:1) [vacuolar membrane] + H+ [vacuolar membrane] | several | - | - | -
r_3226No1 | 3.33467e-07 prot_Q05521 [cytoplasm] + H2O [vacuolar membrane] + 1,2-diacylglycerol 3-diphosphate (1-18:0, 2-16:1) [vacuolar membrane] => phosphate [vacuolar membrane] + phosphatidate (1-18:0, 2-16:1) [vacuolar membrane] + H+ [vacuolar membrane] | several | - | - | -
r_3227No1 | 3.33467e-07 prot_Q05521 [cytoplasm] + H2O [vacuolar membrane] + 1,2-diacylglycerol 3-diphosphate (1-18:1, 2-16:1) [vacuolar membrane] => phosphate [vacuolar membrane] + phosphatidate (1-18:1, 2-16:1) [vacuolar membrane] + H+ [vacuolar membrane] | several | - | - | -
r_3228No1 | 3.33467e-07 prot_Q05521 [cytoplasm] + H2O [vacuolar membrane] + 1,2-diacylglycerol 3-diphosphate (1-16:0, 2-18:1) [vacuolar membrane] => phosphate [vacuolar membrane] + phosphatidate (1-16:0, 2-18:1) [vacuolar membrane] + H+ [vacuolar membrane] | several | - | - | -
r_3229No1 | 3.33467e-07 prot_Q05521 [cytoplasm] + H2O [vacuolar membrane] + 1,2-diacylglycerol 3-diphosphate (1-16:1, 2-18:1) [vacuolar membrane] => phosphate [vacuolar membrane] + phosphatidate (1-16:1, 2-18:1) [vacuolar membrane] + H+ [vacuolar membrane] | several | - | - | -
r_3230No1 | 3.33467e-07 prot_Q05521 [cytoplasm] + H2O [vacuolar membrane] + 1,2-diacylglycerol 3-diphosphate (1-18:0, 2-18:1) [vacuolar membrane] => phosphate [vacuolar membrane] + phosphatidate (1-18:0, 2-18:1) [vacuolar membrane] + H+ [vacuolar membrane] | several | - | - | -
r_3231No1 | 3.33467e-07 prot_Q05521 [cytoplasm] + H2O [vacuolar membrane] + 1,2-diacylglycerol 3-diphosphate (1-18:1, 2-18:1) [vacuolar membrane] => phosphate [vacuolar membrane] + phosphatidate (1-18:1, 2-18:1) [vacuolar membrane] + H+ [vacuolar membrane] | several | - | - | -
r_3232No1 | 3.33467e-07 prot_Q04396 [cytoplasm] + H2O [golgi membrane] + 1,2-diacylglycerol 3-diphosphate (1-16:0, 2-16:1) [golgi membrane] => phosphatidate (1-16:0, 2-16:1) [golgi membrane] + phosphate [golgi membrane] + H+ [golgi membrane] | several | - | - | -
r_3233No1 | 3.33467e-07 prot_Q04396 [cytoplasm] + H2O [golgi membrane] + 1,2-diacylglycerol 3-diphosphate (1-16:1, 2-16:1) [golgi membrane] => phosphate [golgi membrane] + phosphatidate (1-16:1, 2-16:1) [golgi membrane] + H+ [golgi membrane] | several | - | - | -
r_3234No1 | 3.33467e-07 prot_Q04396 [cytoplasm] + H2O [golgi membrane] + 1,2-diacylglycerol 3-diphosphate (1-18:0, 2-16:1) [golgi membrane] => phosphate [golgi membrane] + phosphatidate (1-18:0, 2-16:1) [golgi membrane] + H+ [golgi membrane] | several | - | - | -
r_3235No1 | 3.33467e-07 prot_Q04396 [cytoplasm] + H2O [golgi membrane] + 1,2-diacylglycerol 3-diphosphate (1-18:1, 2-16:1) [golgi membrane] => phosphate [golgi membrane] + phosphatidate (1-18:1, 2-16:1) [golgi membrane] + H+ [golgi membrane] | several | - | - | -
r_3236No1 | 3.33467e-07 prot_Q04396 [cytoplasm] + H2O [golgi membrane] + 1,2-diacylglycerol 3-diphosphate (1-16:0, 2-18:1) [golgi membrane] => phosphate [golgi membrane] + phosphatidate (1-16:0, 2-18:1) [golgi membrane] + H+ [golgi membrane] | several | - | - | -
r_3237No1 | 3.33467e-07 prot_Q04396 [cytoplasm] + H2O [golgi membrane] + 1,2-diacylglycerol 3-diphosphate (1-16:1, 2-18:1) [golgi membrane] => phosphate [golgi membrane] + phosphatidate (1-16:1, 2-18:1) [golgi membrane] + H+ [golgi membrane] | several | - | - | -
r_3238No1 | 3.33467e-07 prot_Q04396 [cytoplasm] + H2O [golgi membrane] + 1,2-diacylglycerol 3-diphosphate (1-18:0, 2-18:1) [golgi membrane] => phosphate [golgi membrane] + phosphatidate (1-18:0, 2-18:1) [golgi membrane] + H+ [golgi membrane] | several | - | - | -
r_3239No1 | 3.33467e-07 prot_Q04396 [cytoplasm] + H2O [golgi membrane] + 1,2-diacylglycerol 3-diphosphate (1-18:1, 2-18:1) [golgi membrane] => phosphate [golgi membrane] + phosphatidate (1-18:1, 2-18:1) [golgi membrane] + H+ [golgi membrane] | several | - | - | -
r_3244No1 | 3.33467e-07 prot_Q05521 [cytoplasm] + H2O [vacuolar membrane] + 1-acyl-sn-glycerol 3-phosphate (16:0) [vacuolar membrane] => phosphate [vacuolar membrane] + 1-monoglyceride (16:0) [vacuolar membrane] | several | - | - | -
r_3245No1 | 3.33467e-07 prot_Q05521 [cytoplasm] + H2O [vacuolar membrane] + 1-acyl-sn-glycerol 3-phosphate (16:1) [vacuolar membrane] => phosphate [vacuolar membrane] + 1-monoglyceride (16:1) [vacuolar membrane] | several | - | - | -
r_3246No1 | 3.33467e-07 prot_Q05521 [cytoplasm] + H2O [vacuolar membrane] + 1-acyl-sn-glycerol 3-phosphate (18:0) [vacuolar membrane] => phosphate [vacuolar membrane] + 1-monoglyceride (18:0) [vacuolar membrane] | several | - | - | -
r_3247No1 | 3.33467e-07 prot_Q05521 [cytoplasm] + H2O [vacuolar membrane] + 1-acyl-sn-glycerol 3-phosphate (18:1) [vacuolar membrane] => phosphate [vacuolar membrane] + 1-monoglyceride (18:1) [vacuolar membrane] | several | - | - | -
r_3248No1 | 3.33467e-07 prot_Q04396 [cytoplasm] + H2O [golgi membrane] + 1-acyl-sn-glycerol 3-phosphate (16:0) [golgi membrane] => phosphate [golgi membrane] + 1-monoglyceride (16:0) [golgi membrane] | several | - | - | -
r_3249No1 | 3.33467e-07 prot_Q04396 [cytoplasm] + H2O [golgi membrane] + 1-acyl-sn-glycerol 3-phosphate (16:1) [golgi membrane] => phosphate [golgi membrane] + 1-monoglyceride (16:1) [golgi membrane] | several | - | - | -
r_3250No1 | 3.33467e-07 prot_Q04396 [cytoplasm] + H2O [golgi membrane] + 1-acyl-sn-glycerol 3-phosphate (18:0) [golgi membrane] => phosphate [golgi membrane] + 1-monoglyceride (18:0) [golgi membrane] | several | - | - | -
r_3251No1 | 3.33467e-07 prot_Q04396 [cytoplasm] + H2O [golgi membrane] + 1-acyl-sn-glycerol 3-phosphate (18:1) [golgi membrane] => phosphate [golgi membrane] + 1-monoglyceride (18:1) [golgi membrane] | several | - | - | -
r_3304No1 | 5.17277e-08 prot_P54857 [cytoplasm] + H2O [mitochondrion] + diglyceride (1-16:0, 2-18:1) [mitochondrion] => H+ [mitochondrion] + 1-monoglyceride (16:0) [mitochondrion] + oleate [mitochondrion] | several | - | - | -
r_3305No1 | 5.17277e-08 prot_P54857 [cytoplasm] + H2O [mitochondrion] + diglyceride (1-16:1, 2-18:1) [mitochondrion] => H+ [mitochondrion] + oleate [mitochondrion] + 1-monoglyceride (16:1) [mitochondrion] | several | - | - | -
r_3306No1 | 5.17277e-08 prot_P54857 [cytoplasm] + H2O [mitochondrion] + diglyceride (1-18:0, 2-18:1) [mitochondrion] => H+ [mitochondrion] + oleate [mitochondrion] + 1-monoglyceride (18:0) [mitochondrion] | several | - | - | -
r_3307No1 | 5.17277e-08 prot_P54857 [cytoplasm] + H2O [mitochondrion] + diglyceride (1-18:1, 2-18:1) [mitochondrion] => H+ [mitochondrion] + oleate [mitochondrion] + 1-monoglyceride (18:1) [mitochondrion] | several | - | - | -
r_4042No1 | 8.68056e-06 prot_A0A023PXM7 [cytoplasm] + raffinose [extracellular] => D-fructose [extracellular] + melibiose [extracellular] | several | - | - | -
arm_r_1177 | H+ [extracellular] + myo-inositol [extracellular] => pmet_r_1177 [cytoplasm] | several | - | - | -
draw_prot_A0A0A7NYF6 | 58.7976 prot_pool [cytoplasm] => prot_A0A0A7NYF6 [endoplasmic reticulum membrane] | several | - | - | -
draw_prot_A0A0A7NYF9 | 28.5669 prot_pool [cytoplasm] => prot_A0A0A7NYF9 [endoplasmic reticulum membrane] | several | - | - | -
draw_prot_A0A0A7NYK0 | 43.6555 prot_pool [cytoplasm] => prot_A0A0A7NYK0 [mitochondrion] | several | - | - | -
draw_prot_A0A0A7P052 | 29.0988 prot_pool [cytoplasm] => prot_A0A0A7P052 [endoplasmic reticulum membrane] | several | - | - | -
draw_prot_A0A0A7P075 | 7.75937 prot_pool [cytoplasm] => prot_A0A0A7P075 [endoplasmic reticulum membrane] | several | - | - | -
draw_prot_A0A0A7P087 | 30.3594 prot_pool [cytoplasm] => prot_A0A0A7P087 [lipid particle] | several | - | - | -
draw_prot_A0A0A7P362 | 5.82221 prot_pool [cytoplasm] => prot_A0A0A7P362 [endoplasmic reticulum membrane] | several | - | - | -
draw_prot_P00425 | 17.1965 prot_pool [cytoplasm] => prot_P00425 [endoplasmic reticulum] | several | - | - | -
draw_prot_P00498 | 32.2661 prot_pool [cytoplasm] => prot_P00498 [endoplasmic reticulum membrane] | several | - | - | -
r_0225No1 | 0.000102881 prot_P00498 [endoplasmic reticulum membrane] + ATP [cytoplasm] + PRPP [cytoplasm] => 5-phosphoribosyl-ATP [cytoplasm] + diphosphate [cytoplasm] | several | - | - | -
draw_prot_P00572 | 24.6871 prot_pool [cytoplasm] => prot_P00572 [lipid particle] | several | - | - | -
r_0363No1 | 3.1211e-05 prot_P00572 [lipid particle] + ATP [cytoplasm] + dTMP [cytoplasm] => ADP [cytoplasm] + dTDP [cytoplasm] | several | - | - | -
draw_prot_P00635 | 52.8578 prot_pool [cytoplasm] => prot_P00635 [nucleus] | several | - | - | -
draw_prot_P00812 | 35.6616 prot_pool [cytoplasm] => prot_P00812 [endoplasmic reticulum membrane] | several | - | - | -
draw_prot_P00830 | 54.7932 prot_pool [cytoplasm] => prot_P00830 [endoplasmic reticulum membrane] | several | - | - | -
draw_prot_P00890 | 53.3595 prot_pool [cytoplasm] => prot_P00890 [cell envelope] | several | - | - | -
draw_prot_P00899 | 56.7671 prot_pool [cytoplasm] => prot_P00899 [endoplasmic reticulum membrane] | several | - | - | -
r_0203No1 | 7.25268e-07 prot_P00899 [endoplasmic reticulum membrane] + 7.25268e-07 prot_P00937 [endoplasmic reticulum membrane] + chorismate [cytoplasm] + L-glutamine [cytoplasm] => anthranilate [cytoplasm] + H+ [cytoplasm] + L-glutamate [cytoplasm] + pyruvate [cytoplasm] | several | - | - | -
r_0202No1 | 9.57854e-05 prot_P07285 [endoplasmic reticulum membrane] + anthranilate [cytoplasm] + PRPP [cytoplasm] => diphosphate [cytoplasm] + N-(5-phospho-beta-D-ribosyl)anthranilate [cytoplasm] | several | - | - | -
draw_prot_P00924 | 46.8156 prot_pool [cytoplasm] => prot_P00924 [lipid particle] | several | - | - | -
r_0366No1 | pmet_r_0366 [lipid particle] + 3.91236e-06 prot_P00924 [lipid particle] => H2O [cytoplasm] + phosphoenolpyruvate [cytoplasm] | several | - | - | -
r_0366_REVNo1 | pmet_r_0366_REV [cytoplasm] + 3.91236e-06 prot_P00924 [lipid particle] => 2-phospho-D-glyceric acid [cytoplasm] | several | - | - | -
arm_r_0366 | 2-phospho-D-glyceric acid [cytoplasm] => pmet_r_0366 [lipid particle] | several | - | - | -
r_0366No2 | pmet_r_0366 [lipid particle] + 3.91236e-06 prot_P00925 [lipid particle] => H2O [cytoplasm] + phosphoenolpyruvate [cytoplasm] | several | - | - | -
r_0893_REVNo1 | 4.82253e-07 prot_P00950 [lipid particle] + 2-phospho-D-glyceric acid [cytoplasm] => 3-phosphoglycerate [cytoplasm] | several | - | - | -
r_0893No1 | 4.82253e-07 prot_P00950 [lipid particle] + 3-phosphoglycerate [cytoplasm] => 2-phospho-D-glyceric acid [cytoplasm] | several | - | - | -
draw_prot_P00925 | 46.9137 prot_pool [cytoplasm] => prot_P00925 [lipid particle] | several | - | - | -
r_0366_REVNo2 | pmet_r_0366_REV [cytoplasm] + 3.91236e-06 prot_P00925 [lipid particle] => 2-phospho-D-glyceric acid [cytoplasm] | several | - | - | -
draw_prot_P00937 | 53.4888 prot_pool [cytoplasm] => prot_P00937 [endoplasmic reticulum membrane] | several | - | - | -
r_0566No1 | 2.5025e-05 prot_P00937 [endoplasmic reticulum membrane] + 1-(2-carboxyphenylamino)-1-deoxy-D-ribulose 5-phosphate [cytoplasm] + H+ [cytoplasm] => 1-C-(indol-3-yl)glycerol 3-phosphate [cytoplasm] + CO2 [cytoplasm] + H2O [cytoplasm] | several | - | - | -
draw_prot_P00950 | 27.6083 prot_pool [cytoplasm] => prot_P00950 [lipid particle] | several | - | - | -
r_0356No1 | 4.82253e-07 prot_P00950 [lipid particle] + 1,3-bisphospho-D-glycerate [cytoplasm] => 2,3-bisphospho-D-glyceric acid [cytoplasm] + H+ [cytoplasm] | several | - | - | -
r_0356_REVNo1 | 4.82253e-07 prot_P00950 [lipid particle] + 2,3-bisphospho-D-glyceric acid [cytoplasm] + H+ [cytoplasm] => 1,3-bisphospho-D-glycerate [cytoplasm] | several | - | - | -
draw_prot_P03965 | 123.914 prot_pool [cytoplasm] => prot_P03965 [cell envelope] | several | - | - | -
r_0250No1 | pmet_r_0250 [cell envelope] + 1.04428e-07 prot_P03965 [cell envelope] + 1.04428e-07 prot_P07258 [cell envelope] => 2 ADP [cytoplasm] + carbamoyl phosphate [cytoplasm] + 2 H+ [cytoplasm] + L-glutamate [cytoplasm] + phosphate [cytoplasm] | several | - | - | -
draw_prot_P04076 | 51.9886 prot_pool [cytoplasm] => prot_P04076 [endoplasmic reticulum membrane] | several | - | - | -
draw_prot_P04173 | 38.9526 prot_pool [cytoplasm] => prot_P04173 [endoplasmic reticulum] | several | - | - | -
draw_prot_P04802 | 63.5148 prot_pool [cytoplasm] => prot_P04802 [endoplasmic reticulum membrane] | several | - | - | -
draw_prot_P05030 | 99.6184 prot_pool [cytoplasm] => prot_P05030 [endoplasmic reticulum membrane] | several | - | - | -
draw_prot_P05626 | 26.9248 prot_pool [cytoplasm] => prot_P05626 [endoplasmic reticulum membrane] | several | - | - | -
draw_prot_P06115 | 64.5825 prot_pool [cytoplasm] => prot_P06115 [cell envelope] | several | - | - | -
r_0255No1 | 9.81547e-11 prot_P06115 [cell envelope] + 2 hydrogen peroxide [cytoplasm] => 2 H2O [cytoplasm] + oxygen [cytoplasm] | several | - | - | -
draw_prot_P06168 | 44.3679 prot_pool [cytoplasm] => prot_P06168 [mitochondrion] | several | - | - | -
draw_prot_P06776 | 60.9991 prot_pool [cytoplasm] => prot_P06776 [golgi] | several | - | - | -
r_0033No2 | pmet_r_0033 [cytoplasm] + 4.16458e-07 prot_P06776 [golgi] => AMP [cytoplasm] + H+ [cytoplasm] | several | - | - | -
r_0034No1 | 4.16458e-07 prot_P06776 [golgi] + 3',5'-cyclic dAMP [cytoplasm] + H2O [cytoplasm] => dAMP [cytoplasm] + H+ [cytoplasm] | several | - | - | -
r_0035No1 | 4.16458e-07 prot_P06776 [golgi] + 3',5'-cyclic IMP [cytoplasm] + H2O [cytoplasm] => H+ [cytoplasm] + IMP [cytoplasm] | several | - | - | -
r_0077No1 | 3.33467e-07 prot_Q99312 [lipid particle] + H2O [cytoplasm] + IMP [cytoplasm] => inosine [cytoplasm] + phosphate [cytoplasm] | several | - | - | -
r_0036No1 | 4.16458e-07 prot_P06776 [golgi] + 3',5'-cyclic GMP [cytoplasm] + H2O [cytoplasm] => GMP [cytoplasm] + H+ [cytoplasm] | several | - | - | -
r_0037No1 | 4.16458e-07 prot_P06776 [golgi] + 3',5'-cyclic CMP [cytoplasm] + H2O [cytoplasm] => CMP [cytoplasm] + H+ [cytoplasm] | several | - | - | -
draw_prot_P07143 | 34.0542 prot_pool [cytoplasm] => prot_P07143 [endoplasmic reticulum membrane] | several | - | - | -
draw_prot_P07170 | 24.2546 prot_pool [cytoplasm] => prot_P07170 [golgi] | several | - | - | -
r_0148No1 | 3.15836e-07 prot_P07170 [golgi] + AMP [cytoplasm] + ATP [cytoplasm] => 2 ADP [cytoplasm] | several | - | - | -
draw_prot_P07245 | 102.204 prot_pool [cytoplasm] => prot_P07245 [lipid particle] | several | - | - | -
draw_prot_P07251 | 58.6075 prot_pool [cytoplasm] => prot_P07251 [endoplasmic reticulum membrane] | several | - | - | -
draw_prot_P07255 | 6.96313 prot_pool [cytoplasm] => prot_P07255 [lipid particle] | several | - | - | -
draw_prot_P07257 | 40.4776 prot_pool [cytoplasm] => prot_P07257 [endoplasmic reticulum membrane] | several | - | - | -
draw_prot_P07258 | 45.361 prot_pool [cytoplasm] => prot_P07258 [cell envelope] | several | - | - | -
draw_prot_P07259 | 245.038 prot_pool [cytoplasm] => prot_P07259 [endoplasmic reticulum membrane] | several | - | - | -
r_0250No2 | pmet_r_0250 [cell envelope] + 6.66134e-07 prot_P07259 [endoplasmic reticulum membrane] => 2 ADP [cytoplasm] + carbamoyl phosphate [cytoplasm] + 2 H+ [cytoplasm] + L-glutamate [cytoplasm] + phosphate [cytoplasm] | several | - | - | -
draw_prot_P07264 | 85.7936 prot_pool [cytoplasm] => prot_P07264 [mitochondrion] | several | - | - | -
draw_prot_P07285 | 41.374 prot_pool [cytoplasm] => prot_P07285 [endoplasmic reticulum membrane] | several | - | - | -
draw_prot_P07342 | 74.9361 prot_pool [cytoplasm] => prot_P07342 [endoplasmic reticulum membrane] | several | - | - | -
draw_prot_P08004 | 129.869 prot_pool [cytoplasm] => prot_P08004 [cell envelope] | several | - | - | -
draw_prot_P08524 | 40.4829 prot_pool [cytoplasm] => prot_P08524 [lipid particle] | several | - | - | -
r_0355No1 | 0.000176694 prot_P08524 [lipid particle] + isopentenyl diphosphate [cytoplasm] + prenyl diphosphate [cytoplasm] => diphosphate [cytoplasm] + geranyl diphosphate [cytoplasm] | several | - | - | -
r_0462No1 | 0.000176694 prot_P08524 [lipid particle] + geranyl diphosphate [cytoplasm] + isopentenyl diphosphate [cytoplasm] => farnesyl diphosphate [cytoplasm] + diphosphate [cytoplasm] | several | - | - | -
farnesyl diphosphate transport | farnesyl diphosphate [cytoplasm] => farnesyl diphosphate [mitochondrion] | several | - | - | -
farnesyl diphosphate transport (reversible) | farnesyl diphosphate [mitochondrion] => farnesyl diphosphate [cytoplasm] | several | - | - | -
r_0373No1 | 0.000566893 prot_Q12051 [lipid particle] + farnesyl diphosphate [cytoplasm] + isopentenyl diphosphate [cytoplasm] => geranylgeranyl diphosphate [cytoplasm] + diphosphate [cytoplasm] | several | - | - | -
draw_prot_P08525 | 10.9744 prot_pool [cytoplasm] => prot_P08525 [endoplasmic reticulum membrane] | several | - | - | -
draw_prot_P08678 | 227.832 prot_pool [cytoplasm] => prot_P08678 [golgi] | several | - | - | -
r_0147No1 | 2.35405e-07 prot_P08678 [golgi] + ATP [cytoplasm] => 3',5'-cyclic AMP [cytoplasm] + diphosphate [cytoplasm] | several | - | - | -
draw_prot_P08679 | 51.4128 prot_pool [cytoplasm] => prot_P08679 [cell envelope] | several | - | - | -
draw_prot_P09440 | 106.216 prot_pool [cytoplasm] => prot_P09440 [lipid particle] | several | - | - | -
draw_prot_P09457 | 22.8141 prot_pool [cytoplasm] => prot_P09457 [endoplasmic reticulum membrane] | several | - | - | -
draw_prot_P09950 | 59.3617 prot_pool [cytoplasm] => prot_P09950 [lipid particle] | several | - | - | -
draw_prot_P0C2J3 | 202.12 prot_pool [cytoplasm] => prot_P0C2J3 [lipid particle] | several | - | - | -
r_0073No1 | pmet_r_0073 [lipid particle] + 6.99692e-05 prot_P0C2J3 [lipid particle] => 2 H+ [cytoplasm] + myo-inositol hexakisphosphate [cytoplasm] + phosphate [cytoplasm] | several | - | - | -
r_0092No1 | pmet_r_0092 [mitochondrion] + 6.99692e-05 prot_P0C2J3 [lipid particle] => 2 H+ [cytoplasm] + myo-inositol hexakisphosphate [cytoplasm] + phosphate [cytoplasm] | several | - | - | -
r_0073_REVNo1 | pmet_r_0073_REV [cytoplasm] + 6.99692e-05 prot_P0C2J3 [lipid particle] => 4-diphospho-1D-myo-inositol pentakisphosphate [cytoplasm] + H2O [cytoplasm] | several | - | - | -
arm_r_0073 | 4-diphospho-1D-myo-inositol pentakisphosphate [cytoplasm] + H2O [cytoplasm] => pmet_r_0073 [lipid particle] | several | - | - | -
r_0073No2 | pmet_r_0073 [lipid particle] + 0.000347222 prot_Q99321 [lipid particle] => 2 H+ [cytoplasm] + myo-inositol hexakisphosphate [cytoplasm] + phosphate [cytoplasm] | several | - | - | -
r_0074No1 | 0.00925926 prot_Q12494 [lipid particle] + 4-diphospho-1D-myo-inositol pentakisphosphate [cytoplasm] + ATP [cytoplasm] + 2 H+ [cytoplasm] => 4,5-bis(diphospho)-1D-myo-inositol tetrakisphosphate [cytoplasm] + ADP [cytoplasm] + H2O [cytoplasm] | several | - | - | -
r_0092_REVNo1 | pmet_r_0092_REV [cytoplasm] + 6.99692e-05 prot_P0C2J3 [lipid particle] => 6-diphospho-1D-myo-inositol pentakisphosphate [cytoplasm] + H2O [cytoplasm] | several | - | - | -
arm_r_0092 | 6-diphospho-1D-myo-inositol pentakisphosphate [cytoplasm] + H2O [cytoplasm] => pmet_r_0092 [mitochondrion] | several | - | - | -
r_0092No2 | pmet_r_0092 [mitochondrion] + 0.000347222 prot_Q99321 [lipid particle] => 2 H+ [cytoplasm] + myo-inositol hexakisphosphate [cytoplasm] + phosphate [cytoplasm] | several | - | - | -
r_0093No1 | 0.00925926 prot_Q12494 [lipid particle] + 6-diphospho-1D-myo-inositol pentakisphosphate [cytoplasm] + ATP [cytoplasm] + 2 H+ [cytoplasm] => 5,6-bis(diphospho)-1D-myo-inositol tetrakisphosphate [cytoplasm] + ADP [cytoplasm] + H2O [cytoplasm] | several | - | - | -
draw_prot_P0C5K9 | 3.40109 prot_pool [cytoplasm] => prot_P0C5K9 [cell envelope] | several | - | - | -
r_0306No1 | pmet_r_0306 [cell envelope] + 1.98413e-05 prot_P0C5K9 [cell envelope] => ADP [cytoplasm] + CTP [cytoplasm] + 2 H+ [cytoplasm] + L-glutamate [cytoplasm] + phosphate [cytoplasm] | several | - | - | -
draw_prot_P0C5Q3 | 5.70403 prot_pool [cytoplasm] => prot_P0C5Q3 [lipid particle] | several | - | - | -
draw_prot_P0CW40 | 68.6978 prot_pool [cytoplasm] => prot_P0CW40 [lipid particle] | several | - | - | -
draw_prot_P0CW41 | 68.6978 prot_pool [cytoplasm] => prot_P0CW41 [endoplasmic reticulum membrane] | several | - | - | -
draw_prot_P10869 | 58.1091 prot_pool [cytoplasm] => prot_P10869 [endoplasmic reticulum membrane] | several | - | - | -
draw_prot_P11353 | 37.7112 prot_pool [cytoplasm] => prot_P11353 [cell envelope] | several | - | - | -
r_0304No1 | 1.73611e-05 prot_P11353 [cell envelope] + coproporphyrinogen III [cytoplasm] + 2 H+ [cytoplasm] + oxygen [cytoplasm] => 2 CO2 [cytoplasm] + 2 H2O [cytoplasm] + protoporphyrinogen [cytoplasm] | several | - | - | -
protoporphyrinogen IX transport | protoporphyrinogen [cytoplasm] => protoporphyrinogen [mitochondrion] | several | - | - | -
protoporphyrinogen IX transport (reversible) | protoporphyrinogen [mitochondrion] => protoporphyrinogen [cytoplasm] | several | - | - | -
r_0942No1 | 1.97006e-05 prot_P40012 [cytoplasm] + 3 oxygen [mitochondrion] + 2 protoporphyrinogen [mitochondrion] => 6 H2O [mitochondrion] + 2 protoporphyrin [mitochondrion] | several | - | - | -
draw_prot_P13259 | 49.4055 prot_pool [cytoplasm] => prot_P13259 [cell envelope] | several | - | - | -
draw_prot_P13663 | 39.5433 prot_pool [cytoplasm] => prot_P13663 [endoplasmic reticulum membrane] | several | - | - | -
draw_prot_P14020 | 30.3619 prot_pool [cytoplasm] => prot_P14020 [lipid particle] | several | - | - | -
draw_prot_P14180 | 109.88 prot_pool [cytoplasm] => prot_P14180 [cell envelope] | several | - | - | -
draw_prot_P14540 | 39.6202 prot_pool [cytoplasm] => prot_P14540 [cell envelope] | several | - | - | -
draw_prot_P14843 | 41.0695 prot_pool [cytoplasm] => prot_P14843 [mitochondrion] | several | - | - | -
draw_prot_P15179 | 75.4599 prot_pool [cytoplasm] => prot_P15179 [endoplasmic reticulum membrane] | several | - | - | -
draw_prot_P15202 | 58.5548 prot_pool [cytoplasm] => prot_P15202 [cell envelope] | several | - | - | -
r_0256No1 | 9.81547e-11 prot_P15202 [cell envelope] + 2 hydrogen peroxide [peroxisome] => 2 H2O [peroxisome] + oxygen [peroxisome] | several | - | - | -
draw_prot_P15274 | 93.3007 prot_pool [cytoplasm] => prot_P15274 [golgi] | several | - | - | -
r_0143No1 | 1.63399e-06 prot_P15274 [golgi] + AMP [cytoplasm] + H+ [cytoplasm] + H2O [cytoplasm] => ammonium [cytoplasm] + IMP [cytoplasm] | several | - | - | -
draw_prot_P15703 | 34.1181 prot_pool [cytoplasm] => prot_P15703 [lipid particle] | several | - | - | -
draw_prot_P16120 | 57.4735 prot_pool [cytoplasm] => prot_P16120 [lipid particle] | several | - | - | -
r_0069No1 | 6.80828e-08 prot_P16120 [lipid particle] + 4-(phosphonooxy)-L-threonine [cytoplasm] + H2O [cytoplasm] => 4-hydroxy-L-threonine [cytoplasm] + phosphate [cytoplasm] | several | - | - | -
r_1041No1 | 6.80828e-08 prot_P16120 [lipid particle] + H2O [cytoplasm] + O-phospho-L-homoserine [cytoplasm] => L-threonine [cytoplasm] + phosphate [cytoplasm] | several | - | - | -
threonine transport | L-threonine [cytoplasm] => L-threonine [mitochondrion] | several | - | - | -
r_0693No1 | 9.67867e-07 prot_P00927 [cytoplasm] + L-threonine [mitochondrion] => 2-oxobutanoate [mitochondrion] + ammonium [mitochondrion] | several | - | - | -
2-oxobutanoate transporter (reversible) | 2-oxobutanoate [mitochondrion] => 2-oxobutanoate [cytoplasm] | several | - | - | -
2-oxobutanoate transporter | 2-oxobutanoate [cytoplasm] => 2-oxobutanoate [mitochondrion] | several | - | - | -
r_1043No1 | 8.3668e-05 prot_P07236 [cytoplasm] + ATP [mitochondrion] + L-threonine [mitochondrion] + tRNA(Thr), mitchondrial [mitochondrion] => AMP [mitochondrion] + diphosphate [mitochondrion] + Thr-tRNA(Thr) [mitochondrion] | several | - | - | -
L-threonine transport (reversible) | H+ [cytoplasm] + L-threonine [cytoplasm] => H+ [extracellular] + L-threonine [extracellular] | several | - | TAT1 or AGP1 or BAP3 or GNP1 or GAP1 | -
L-threonine transport | H+ [extracellular] + L-threonine [extracellular] => H+ [cytoplasm] + L-threonine [cytoplasm] | several | - | TAT1 or AGP1 or BAP3 or GNP1 or GAP1 | -
draw_prot_P16467 | 61.9114 prot_pool [cytoplasm] => prot_P16467 [lipid particle] | several | - | - | -
r_0095No3 | pmet_r_0095 [mitochondrion] + 4.48029e-06 prot_P16467 [lipid particle] => (R)-acetoin [cytoplasm] | several | - | - | -
r_0567No3 | pmet_r_0567 [cytoplasm] + 4.48029e-06 prot_P16467 [lipid particle] => CO2 [cytoplasm] + indol-3-ylacetaldehyde [cytoplasm] | several | - | - | -
indole-3-acetaldehyde transport | indol-3-ylacetaldehyde [cytoplasm] => indol-3-ylacetaldehyde [mitochondrion] | several | - | - | -
indole-3-acetaldehyde transport (reversible) | indol-3-ylacetaldehyde [mitochondrion] => indol-3-ylacetaldehyde [cytoplasm] | several | - | - | -